Cardiolipin Biosynthesis CL(12:0/i-17:0/19:0/a-21:0) (SMP0194426, PW196118)

Organism: Homo sapiens
Category: Metabolite Pathway / Metabolic

Summary
Cardiolipin (CL) is an important component of the inner mitochondrial membrane where it constitutes about 20% of the total lipid composition. It is essential for the optimal function of numerous enzymes that are involved in mitochondrial energy metabolism (Wikipedia). Cardiolipin biosynthesis occurs mainly in the mitochondria, but there also exists an alternative synthesis route for CDP-diacylglycerol that takes place in the endoplasmic reticulum. This second route may supplement this pathway. All membrane-localized enzymes are coloured dark green in the image. First, dihydroxyacetone phosphate (or glycerone phosphate) from glycolysis is used by the cytosolic enzyme glycerol-3-phosphate dehydrogenase [NAD(+)] to synthesize sn-glycerol 3-phosphate. Second, the mitochondrial outer membrane enzyme glycerol-3-phosphate acyltransferase esterifies an acyl-group to the sn-1 position of sn-glycerol 3-phosphate to form 1-acyl-sn-glycerol 3-phosphate (lysophosphatidic acid or LPA). Third, the enzyme 1-acyl-sn-glycerol-3-phosphate acyltransferase converts LPA into phosphatidic acid (PA or 1,2-diacyl-sn-glycerol 3-phosphate) by esterifying an acyl-group to the sn-2 position of the glycerol backbone. PA is then transferred to the inner mitochondrial membrane to continue cardiolipin synthesis. Fourth, magnesium-dependent phosphatidate cytidylyltransferase catalyzes the conversion of PA into CDP-diacylglycerol. Fifth, CDP-diacylglycerol--glycerol-3-phosphate 3-phosphatidyltransferase synthesizes phosphatidylglycerophosphate (PGP). Sixth, phosphatidylglycerophosphatase and protein-tyrosine phosphatase dephosphorylates PGP to form phosphatidylglycerol (PG). Last, cardiolipin synthase catalyzes the synthesis of cardiolipin by transferring a phosphatidyl group from a second CDP-diacylglycerol to PG. It requires a divalent metal cation cofactor.

References
PMID 16678169, PMID 21173190, PMID 22409430, PMID 18238778, PMID 16460752, PMID 24549054, PMID 7772607, PMID 14702039, PMID 17974005